Ubiquinone and other terpenoid-quinone biosynthesis in Prochlorococcus marinus subsp. pastoris str. CCMP1986
Subsystem of KBase model GCF_000011465.1, a genome-scale metabolic model of Prochlorococcus marinus subsp. pastoris str. CCMP1986. It holds 15 reactions and 7 genes.
The model file names no subsystems; reactions are grouped by the subsystem or pathway that their identifiers have in BiGG, VMH, KEGG or MetaCyc, so a group may be only a fragment of its pathway.

- 4-Hydroxybenzoate + Solanesyl diphosphate <=> PPi + H+ + Nonaprenyl-4-hydroxybenzoate in the cytosol. solanesyl-diphosphate:4-hydroxybenzoate nonaprenyltransferase (EC 2.5.1.39), encoded by TX50_RS02455. KEGG R07273.
- 2-Oxoglutarate + L-Tyrosine <=> L-Glutamate + p-hydroxyphenylpyruvate in the cytosol. L-Tyrosine:2-oxoglutarate aminotransferase (EC 2.6.1.1, 2.6.1.5, 2.6.1.57), encoded by TX50_RS03585 or TX50_RS00965. KEGG R00734.
- 4-Hydroxybenzoate + Farnesylfarnesylgeraniol => PPi + H+ + 3-Octaprenyl-4-hydroxybenzoate in the cytosol. all-trans-octaprenyl-diphosphate:4-hydroxybenzoate 3-octaprenyltransferase (EC 2.5.1.-, 2.5.1.39), encoded by TX50_RS02455. KEGG R05615.
- H+ + 3-Octaprenyl-4-hydroxybenzoate => CO2 + 2-Octaprenylphenol in the cytosol. 3-octaprenyl-4-hydroxybenzoate carboxy-lyase (EC 4.1.1.-), no gene assigned. KEGG R04986.
- Chorismate => Isochorismate in the cytosol. Chorismate hydroxymutase (EC 5.4.4.2, 5.4.99.6), no gene assigned. KEGG R01717.
- 2-Oxoglutarate + H+ + Isochorismate => CO2 + 2-Succinyl-5-enolpyruvyl-6-hydroxy-3-cyclohexene-1-carboxylate in the cytosol. 2-succinyl-5-enolpyruvyl-6-hydroxy-3-cyclohexene-1-carboxylate synthase (EC 2.2.1.9), encoded by TX50_RS03230. KEGG R08165.
- 2-Succinyl-5-enolpyruvyl-6-hydroxy-3-cyclohexene-1-carboxylate => Pyruvate + SHCHC in the cytosol. 2-succinyl-6-hydroxy-2,4-cyclohexadiene-1-carboxylate synthase (EC 4.2.99.20), no gene assigned. KEGG R08166.
- SHCHC => H2O + Succinylbenzoate in the cytosol. (1R,6R)-6-hydroxy-2-succinylcyclohexa-2,4-diene-1-carboxylate hydrolyase (2-succinylbenzoate-forming) (EC 4.2.1.113), encoded by TX50_RS00910. KEGG R04031.
- ATP + CoA + Succinylbenzoate => PPi + AMP + H+ + Succinylbenzoyl-CoA in the cytosol. O-Succinylbenzoate:CoA ligase (AMP-forming) (EC 6.2.1.26), encoded by TX50_RS00905. KEGG R04030.
- Succinylbenzoyl-CoA => CoA + 1-4-Dihydroxy-2-naphthoate in the cytosol. O-Succinylbenzoyl-CoA 1,4-dihydroxy-2-naphthoate-lyase (EC 4.1.3.36), encoded by TX50_RS03235. KEGG R04150.
- H+ + Succinylbenzoyl-CoA => H2O + 1,4-Dihydroxy-2-naphthoyl-CoA in the cytosol. 4-(2-carboxyphenyl)-4-oxobutanoyl-CoA dehydratase (cyclizing) (EC 4.1.3.36), encoded by TX50_RS03235. KEGG R07263.
- S-Adenosyl-L-methionine + 2-Octaprenyl-6-methoxy-1,4-benzoquinone => S-Adenosyl-homocysteine + H+ + 2-Octaprenyl-3-methyl-6-methoxy-1,4-benzoquinone in the cytosol. rxn03397_c0 (EC 2.1.1.201), no gene assigned. KEGG R04990.
- NADPH + O2 + H+ + 2-Octaprenyl-3-methyl-6-methoxy-1,4-benzoquinone => H2O + NADP + 2-Octaprenyl-3-methyl-5-hydroxy-6-methoxy-1,4-benzoquinone in the cytosol. 2-Octaprenyl-3-methyl-6-methoxy-1,4-benzoquinone ,NADPH2:oxygen oxidoreductase (EC 1.14.13.-), no gene assigned. KEGG R06146.
- S-Adenosyl-L-methionine + 2-Octaprenyl-3-methyl-5-hydroxy-6-methoxy-1,4-benzoquinone => S-Adenosyl-homocysteine + H+ + Ubiquinone-8 in the cytosol. 3-demethylubiquinone-9 3-o-methyltransferase (EC 2.1.1.64), no gene assigned. KEGG R05614.
- S-Adenosyl-L-methionine + 2-Octaprenyl-6-hydroxyphenol => S-Adenosyl-homocysteine + H+ + 2-Octaprenyl-6-methoxyphenol in the cytosol. S-adenosyl-L-methionine:3-(all-trans-octaprenyl)benzene-1,2-diol 2-O-methyltransferase (EC 2.1.1.222), no gene assigned. KEGG R04988.

Genes: TX50_RS03235, TX50_RS02455, TX50_RS03585, TX50_RS00965, TX50_RS03230, TX50_RS00905, TX50_RS00910